Folate Metabolism in an organism or community that the file does not name
Subsystem of EhepatopenaeiTH1 (maureencarey/paradigm), a genome-scale metabolic model of an organism or community that the file does not name. It holds 4 reactions and 2 genes.
The model file names no subsystems; reactions are grouped by the subsystem or pathway that their identifiers have in BiGG, VMH, KEGG or MetaCyc, so a group may be only a fragment of its pathway.

1. 5 10 methylenetetrahydrofolatereductase  NADPH (MTHFR3), EC 1.5.1.20
   2 H+ + 5,10-Methylenetetrahydrofolate + NADPH -> 5-Methyltetrahydrofolate + NADP+  (cytoplasm)
   Genes: EHP00_1689-t39_1-p1
   Rhea 19819, 19817; KEGG R01224; MetaNetX MNXR101752

2. Formimidoyltransferase cyclodeaminase reversible (FTCD), EC 4.3.1.4
   5-Formiminotetrahydrofolate + 2 H+ -> 5,10-Methenyltetrahydrofolate + Ammonium  (cytoplasm)
   Rhea 22736, 22737; KEGG R02302; MetaNetX MNXR99667

3. Tetrahydrofolate aminomethyltransferase (THFAT), EC 2.1.2.10
   H2O + 5,10-Methenyltetrahydrofolate -> 5-Formyltetrahydrofolate + H+  (cytoplasm)
   Genes: EHP00_1097-t39_1-p1
   Rhea 34769, 34767; KEGG R02300; MetaNetX MNXR99614

4. Methylenetetrahydrofolate dehydrogenase (NADP) (MTHFD), EC 1.5.1.5
   5,10-Methylenetetrahydrofolate + NADP+ <-> 5,10-Methenyltetrahydrofolate + NADPH  (cytoplasm)
   Rhea 22814, 22812; KEGG R01220; MetaNetX MNXR101749